One subsystem of Salmonella_typhimurium_LT2_SEED_model (yw595/SEED), a genome-scale metabolic model of Salmonella enterica subsp. enterica serovar Typhimurium str. LT2: 15 reactions and 13 genes.
The model file names no subsystems; reactions are grouped by the subsystem or pathway that their identifiers have in BiGG, VMH, KEGG or MetaCyc, so a group may be only a fragment of its pathway.

1. D-Galactonate hydro-lyase, EC 4.2.1.6
   D-Galactonate → H2O + 2-Dehydro-3-deoxy-D-galactonate  (cytosol)
   Genes: peg.3702

2. ATP:2-dehydro-3-deoxy-galactonokinase, EC 2.7.1.178, 2.7.1.58
   ATP + 2-Dehydro-3-deoxy-D-galactonate ⇌ ADP + 2-Dehydro-3-deoxy-D-galactonate 6-phosphate  (cytosol)
   Genes: peg.3703

3. 2-Dehydro-3-deoxy-D-galactonate-6-phosphate, EC 4.1.2.21, 4.1.2.55
   2-Dehydro-3-deoxy-D-galactonate 6-phosphate ⇌ Pyruvate + Glyceraldehyde3-phosphate  (cytosol)
   Genes: AUTOCOMPLETION

4. D-Tagatose 1,6-bisphosphate triosephosphate lyase, EC 4.1.2.40
   D-Tagatose 1,6-biphosphate ⇌ Glycerone-phosphate + Glyceraldehyde3-phosphate  (cytosol)
   Genes: peg.3142

5. Galactitol-1-phosphate:NAD oxidoreductase, EC 1.1.1.-, 1.1.1.251
   NAD + Galactitol 1-phosphate ⇌ NADH + H+ + D-Tagatose 6-phosphate  (cytosol)
   Genes: peg.3150

6. ATP:D-tagatose-6-phosphate 1-phosphotransferase, EC 2.7.1.144
   ATP + D-Tagatose 6-phosphate ⇌ ADP + D-Tagatose 1,6-biphosphate  (cytosol)
   Genes: (peg.3916) or (peg.2130) or (peg.3146)

7. UDPglucose 4-epimerase, EC 5.1.3.2
   UDP-glucose ⇌ UDP-galactose  (cytosol)
   Genes: peg.743

8. UDP-D-galactopyranose furanomutase, EC 5.4.99.9
   UDP-galactose ⇌ UDP-D-galacto-1,4-furanose  (cytosol)
   Genes: peg.692

9. UTP:alpha-D-hexose-1-phosphate uridylyltransferase, EC 2.7.7.10
   UTP + D-Galactose 1-phosphate ⇌ PPi + UDP-galactose  (cytosol)
   Genes: peg.742

10. a-galactosidase (stachyose), EC 3.2.1.22
   H2O + Stachyose ⇌ Galactose + Melitose  (cytosol)
   Genes: peg.4136

11. Raffinose galactohydrolase, EC 3.2.1.22
   H2O + Melitose ⇌ Sucrose + Galactose  (cytosol)
   Genes: peg.4136

12. ATP:D-galactose 1-phosphotransferase, EC 2.7.1.6
   ATP + Galactose ⇌ ADP + D-Galactose 1-phosphate  (cytosol)
   Genes: peg.741

13. rxn03838, EC 3.2.1.22
   H2O + Manninotriose ⇌ Galactose + Melibiose  (cytosol)
   Genes: peg.4136

14. alpha-D-Glucoside glucohydrolase, EC 3.2.1.22
   H2O + Melibiose ⇌ D-Glucose + Galactose  (cytosol)
   Genes: peg.4136

15. Stachyose fructohydrolase, EC 3.2.1.26
   H2O + Stachyose ⇌ D-Fructose + Manninotriose  (cytosol)
   Genes: AUTOCOMPLETION

Genes: peg.3702, peg.3916, peg.2130, peg.3146, peg.4136, peg.692, peg.3703, peg.3150, peg.742, peg.741, peg.743, peg.3142, AUTOCOMPLETION

Subsystem: Galactose metabolism